A KEGG organism pathway
Organism: Cloacibacillus porcorum (Prokaryotes > Bacteria > Synergistota > Cloacibacillus)
Genes are placed on KEGG's reference pathway by orthology. The organism may not use every step.

Reaction sequence 1 (genes listed for only part of it)
(1) AMP => IMP. Reaction R00181. No gene is listed for this step.
(2) IMP => Inosine. IMP + H2O <=> Inosine + Orthophosphate (R01126, EC 3.1.3.5). Catalysed by 5'/3'-nucleotidase: BED41_10830; 5'-nucleotidase / UDP-sugar diphosphatase: BED41_12065.
(3) From the substrate of step 1: AMP => Adenosine. AMP + H2O <=> Adenosine + Orthophosphate (R00183, EC 3.1.3.5). Catalysed by 5'/3'-nucleotidase: BED41_10830; 5'-nucleotidase / UDP-sugar diphosphatase: BED41_12065.
(4) Adenosine => Inosine. Adenosine + H2O <=> Inosine + Ammonia (R01560, EC 3.5.4.4). Catalysed by purine-nucleoside/S-methyl-5'-thioadenosine phosphorylase / adenosine deaminase: BED41_08040.
(5) Inosine <=> Hypoxanthine. Inosine + Orthophosphate <=> Hypoxanthine + alpha-D-Ribose 1-phosphate (R01863, EC 2.4.2.1). Catalysed by purine-nucleoside phosphorylase: BED41_09590; purine-nucleoside/S-methyl-5'-thioadenosine phosphorylase / adenosine deaminase: BED41_08040; purine/pyrimidine-nucleoside phosphorylase: BED41_02915, BED41_04390.
(6) Hypoxanthine => Xanthine. Hypoxanthine + NAD+ + H2O <=> Xanthine + NADH + H+ (R01768, EC 1.17.1.4). Catalysed by xanthine dehydrogenase FAD-binding subunit: BED41_04880, BED41_09260; xanthine dehydrogenase small subunit: BED41_12980.
(7) Xanthine => Urate. Xanthine + NAD+ + H2O <=> Urate + NADH + H+ (R02103, EC 1.17.1.4). Catalysed by xanthine dehydrogenase FAD-binding subunit: BED41_04880, BED41_09260; xanthine dehydrogenase small subunit: BED41_12980.

Reaction sequence 2 (genes listed for only part of it)
(1) IMP => Xanthosine 5'-phosphate. IMP + NAD+ + H2O <=> Xanthosine 5'-phosphate + NADH + H+ (R01130, EC 1.1.1.205). Catalysed by IMP dehydrogenase: BED41_09285.
(2) Xanthosine 5'-phosphate => GMP. ATP + Xanthosine 5'-phosphate + Ammonia <=> AMP + Diphosphate + GMP (R01230, EC 6.3.5.2). Catalysed by GMP synthase (glutamine-hydrolysing): BED41_05755. Alternatively: ATP + Xanthosine 5'-phosphate + L-Glutamine + H2O <=> AMP + Diphosphate + GMP + L-Glutamate (R01231, EC 6.3.5.2). Catalysed by GMP synthase (glutamine-hydrolysing): BED41_05755.
(3) GMP <=> GDP. ATP + GMP <=> ADP + GDP (R00332, EC 2.7.4.8). Catalysed by guanylate kinase: BED41_10685.
(4) GDP <=> GTP. Reaction R00330. No gene is listed for this step.

Reaction sequence 3 (genes listed for only part of it)
(1) UDP <=> dUDP. dUDP + Thioredoxin disulfide + H2O <=> Thioredoxin + UDP (R02018, EC 1.17.4.1). Catalysed by ribonucleoside-diphosphate reductase alpha chain: BED41_02305.
(2) dUDP <=> dUTP. Reaction R02331. No gene is listed for this step.
(3) dUTP => dUMP. dUTP + H2O <=> dUMP + Diphosphate (R02100, EC 3.6.1.23). Catalysed by dUTP diphosphatase: BED41_10275.
(4) dUMP => dTMP. 5,10-Methylenetetrahydrofolate + dUMP + NADPH + H+ <=> Tetrahydrofolate + dTMP + NADP+ (R06613, EC 2.1.1.148). Catalysed by thymidylate synthase (FAD): BED41_06550.
(5) dTMP => dTDP. ATP + dTMP <=> ADP + dTDP (R02094, EC 2.7.4.9). Catalysed by dTMP kinase: BED41_09540.
(6) dTDP <=> dTTP. Reaction R02093. No gene is listed for this step.

Reaction sequence 4 (genes listed for only part of it)
(1) IMP => N6-(1,2-Dicarboxyethyl)-AMP. GTP + IMP + L-Aspartate <=> GDP + Orthophosphate + N6-(1,2-Dicarboxyethyl)-AMP (R01135, EC 6.3.4.4). Catalysed by adenylosuccinate synthase: BED41_02385, BED41_08560.
(2) N6-(1,2-Dicarboxyethyl)-AMP => AMP. N6-(1,2-Dicarboxyethyl)-AMP <=> Fumarate + AMP (R01083, EC 4.3.2.2). Catalysed by adenylosuccinate lyase: BED41_09515.
(3) AMP <=> ADP. ATP + AMP <=> 2 ADP (R00127, EC 2.7.4.3). Catalysed by adenylate kinase: BED41_05185.
(4) ADP <=> ATP. Reaction R00331. No gene is listed for this step.

Reaction sequence 5 (genes listed for only part of it)
(1) UMP <=> UDP. ATP + UMP <=> ADP + UDP (R00158, EC 2.7.4.22). Catalysed by uridylate kinase: BED41_09935.
(2) UDP <=> UTP. Reaction R00156. No gene is listed for this step.
(3) UTP => CTP. ATP + UTP + Ammonia <=> ADP + Orthophosphate + CTP (R00571, EC 6.3.4.2). Catalysed by CTP synthase: BED41_06995. Alternatively: ATP + UTP + L-Glutamine + H2O <=> ADP + Orthophosphate + CTP + L-Glutamate (R00573, EC 6.3.4.2). Catalysed by CTP synthase: BED41_06995.
(4) CTP <=> CDP. Reaction R00570. No gene is listed for this step.

Reaction sequence 6 (genes listed for only part of it)
(1) GMP => Guanosine. GMP + H2O <=> Guanosine + Orthophosphate (R01227, EC 3.1.3.5). Catalysed by 5'/3'-nucleotidase: BED41_10830; 5'-nucleotidase / UDP-sugar diphosphatase: BED41_12065.
(2) Guanosine <=> Guanine. Guanosine + Orthophosphate <=> Guanine + alpha-D-Ribose 1-phosphate (R02147, EC 2.4.2.1). Catalysed by purine-nucleoside phosphorylase: BED41_09590; purine-nucleoside/S-methyl-5'-thioadenosine phosphorylase / adenosine deaminase: BED41_08040; purine/pyrimidine-nucleoside phosphorylase: BED41_02915, BED41_04390.
(3) Guanine => Xanthine. Reaction R01676. No gene is listed for this step.
(4) Xanthine => Urate. Reaction R02103 (BED41_04880, BED41_09260, BED41_12980), as in step 7 of reaction sequence 1.

Further reactions
- ADP => dADP. dADP + Thioredoxin disulfide + H2O <=> Thioredoxin + ADP (R02017, EC 1.17.4.1). Catalysed by ribonucleoside-diphosphate reductase alpha chain: BED41_02305.
- GDP => dGDP. dGDP + Thioredoxin disulfide + H2O <=> GDP + Thioredoxin (R02019, EC 1.17.4.1). Catalysed by ribonucleoside-diphosphate reductase alpha chain: BED41_02305.
- CDP => dCDP. dCDP + Thioredoxin disulfide + H2O <=> Thioredoxin + CDP (R02024, EC 1.17.4.1). Catalysed by ribonucleoside-diphosphate reductase alpha chain: BED41_02305.
- Adenine => Hypoxanthine. Adenine + H2O <=> Hypoxanthine + Ammonia (R01244, EC 3.5.4.2). Catalysed by adenine deaminase: BED41_10720.
- Hypoxanthine => IMP. IMP + Diphosphate <=> Hypoxanthine + 5-Phospho-alpha-D-ribose 1-diphosphate (R01132, EC 2.4.2.8). Catalysed by hypoxanthine phosphoribosyltransferase: BED41_06935.
- dGTP => Deoxyguanosine. dGTP + H2O <=> Deoxyguanosine + Triphosphate (R01856, EC 3.1.5.1). Catalysed by dGTPase: BED41_06770.
- dGMP => Deoxyguanosine. dGMP + H2O <=> Deoxyguanosine + Orthophosphate (R01968, EC 3.1.3.5). Catalysed by 5'/3'-nucleotidase: BED41_10830; 5'-nucleotidase / UDP-sugar diphosphatase: BED41_12065.
- Deoxyguanosine <=> Guanine. Deoxyguanosine + Orthophosphate <=> Guanine + 2-Deoxy-D-ribose 1-phosphate (R01969, EC 2.4.2.1). Catalysed by purine-nucleoside phosphorylase: BED41_09590.
- Guanine => GMP. GMP + Diphosphate <=> Guanine + 5-Phospho-alpha-D-ribose 1-diphosphate (R01229, EC 2.4.2.22, 2.4.2.8). Catalysed by hypoxanthine phosphoribosyltransferase: BED41_06935; xanthine phosphoribosyltransferase: BED41_02510.
- dGMP <=> dGDP. ATP + dGMP <=> ADP + dGDP (R02090, EC 2.7.4.8). Catalysed by guanylate kinase: BED41_10685.
- Cytosine => Uracil. Cytosine + H2O <=> Uracil + Ammonia (R00974, EC 3.5.4.1). Catalysed by cytosine/creatinine deaminase: BED41_09815.
- Uracil => UMP. UMP + Diphosphate <=> Uracil + 5-Phospho-alpha-D-ribose 1-diphosphate (R00966, EC 2.4.2.9). Catalysed by uracil phosphoribosyltransferase: BED41_08020; pyrimidine operon attenuation protein / uracil phosphoribosyltransferase: BED41_09915.
- UMP => Uridine. UMP + H2O <=> Uridine + Orthophosphate (R00963, EC 3.1.3.5). Catalysed by 5'/3'-nucleotidase: BED41_10830; 5'-nucleotidase / UDP-sugar diphosphatase: BED41_12065.
- Uridine => UMP. ATP + Uridine <=> ADP + UMP (R00964, EC 2.7.1.48). Catalysed by uridine kinase: BED41_14655.
- Uridine => UMP. GTP + Uridine <=> GDP + UMP (R00968, EC 2.7.1.48). Catalysed by uridine kinase: BED41_14655.
- Uridine <=> Uracil. Uridine + Orthophosphate <=> Uracil + alpha-D-Ribose 1-phosphate (R01876, EC 2.4.2.2). Catalysed by pyrimidine-nucleoside phosphorylase: BED41_09585; purine/pyrimidine-nucleoside phosphorylase: BED41_02915, BED41_04390.
- CMP => Cytidine. CMP + H2O <=> Cytidine + Orthophosphate (R00511, EC 3.1.3.5). Catalysed by 5'/3'-nucleotidase: BED41_10830; 5'-nucleotidase / UDP-sugar diphosphatase: BED41_12065.
- Cytidine => CMP. ATP + Cytidine <=> ADP + CMP (R00513, EC 2.7.1.48). Catalysed by uridine kinase: BED41_14655.
- CMP <=> CDP. ATP + CMP <=> ADP + CDP (R00512, EC 2.7.4.25). Catalysed by CMP/dCMP kinase: BED41_10705.
- Cytidine => CMP. GTP + Cytidine <=> GDP + CMP (R00517, EC 2.7.1.48). Catalysed by uridine kinase: BED41_14655.
- Cytidine => Uridine. Cytidine + H2O <=> Uridine + Ammonia (R01878, EC 3.5.4.5). Catalysed by cytidine deaminase: BED41_06740, BED41_12055.
- Cytidine <=> Cytosine. Cytidine + Orthophosphate <=> Cytosine + alpha-D-Ribose 1-phosphate (R02296, EC 2.4.2.2). Catalysed by pyrimidine-nucleoside phosphorylase: BED41_09585; purine/pyrimidine-nucleoside phosphorylase: BED41_02915, BED41_04390.
- dCMP => dUMP. dCMP + H2O <=> dUMP + Ammonia (R01663, EC 3.5.4.12). Catalysed by dCMP deaminase: BED41_15070.
- dUMP => dUDP. ATP + dUMP <=> ADP + dUDP (R02098, EC 2.7.4.9). Catalysed by dTMP kinase: BED41_09540.
- dUMP => Deoxyuridine. dUMP + H2O <=> Deoxyuridine + Orthophosphate (R02102, EC 3.1.3.5). Catalysed by 5'/3'-nucleotidase: BED41_10830; 5'-nucleotidase / UDP-sugar diphosphatase: BED41_12065.
- dCMP => Deoxycytidine. dCMP + H2O <=> Deoxycytidine + Orthophosphate (R01664, EC 3.1.3.5). Catalysed by 5'/3'-nucleotidase: BED41_10830; 5'-nucleotidase / UDP-sugar diphosphatase: BED41_12065.
- dCMP <=> dCDP. ATP + dCMP <=> ADP + dCDP (R01665, EC 2.7.4.25). Catalysed by CMP/dCMP kinase: BED41_10705.
- Deoxycytidine => Deoxyuridine. Deoxycytidine + H2O <=> Deoxyuridine + Ammonia (R02485, EC 3.5.4.5). Catalysed by cytidine deaminase: BED41_06740, BED41_12055.
- dTMP => Thymidine. dTMP + H2O <=> Thymidine + Orthophosphate (R01569, EC 3.1.3.5). Catalysed by 5'/3'-nucleotidase: BED41_10830; 5'-nucleotidase / UDP-sugar diphosphatase: BED41_12065.
- Thymidine <=> Thymine. Thymidine + Orthophosphate <=> Thymine + 2-Deoxy-D-ribose 1-phosphate (R01570, EC 2.4.2.2). Catalysed by pyrimidine-nucleoside phosphorylase: BED41_09585; purine/pyrimidine-nucleoside phosphorylase: BED41_02915, BED41_04390.
- dTTP => dTMP. dTTP + H2O <=> dTMP + Diphosphate (R11323, EC 3.6.1.9, 3.6.1.-). Catalysed by nucleoside triphosphate diphosphatase: BED41_06715; nucleoside triphosphate pyrophosphatase: BED41_08610.
- Adenosine <=> Adenine. Adenosine + Orthophosphate <=> Adenine + alpha-D-Ribose 1-phosphate (R01561, EC 2.4.2.1). Catalysed by purine-nucleoside phosphorylase: BED41_09590; purine-nucleoside/S-methyl-5'-thioadenosine phosphorylase / adenosine deaminase: BED41_08040; purine/pyrimidine-nucleoside phosphorylase: BED41_02915, BED41_04390.
- Xanthine => Xanthosine 5'-phosphate. Xanthosine 5'-phosphate + Diphosphate <=> Xanthine + 5-Phospho-alpha-D-ribose 1-diphosphate (R02142, EC 2.4.2.22, 2.4.2.8). Catalysed by hypoxanthine phosphoribosyltransferase: BED41_06935; xanthine phosphoribosyltransferase: BED41_02510.
- Xanthosine 5'-phosphate => Xanthosine. Xanthosine 5'-phosphate + H2O <=> Xanthosine + Orthophosphate (R02719, EC 3.1.3.5). Catalysed by 5'/3'-nucleotidase: BED41_10830; 5'-nucleotidase / UDP-sugar diphosphatase: BED41_12065.
- Xanthosine <=> Xanthine. Xanthosine + Orthophosphate <=> Xanthine + alpha-D-Ribose 1-phosphate (R02297, EC 2.4.2.1). Catalysed by purine-nucleoside phosphorylase: BED41_09590; purine/pyrimidine-nucleoside phosphorylase: BED41_02915, BED41_04390.
- ATP => AMP. ATP + H2O <=> AMP + Diphosphate (R00087, EC 3.6.1.9). Catalysed by nucleoside triphosphate diphosphatase: BED41_06715.
- ATP => dATP. ATP + Formate <=> dATP + CO2 + H2O (R11634, EC 1.1.98.6). Catalysed by ribonucleoside-triphosphate reductase (formate): BED41_03665.
- GTP => GMP. GTP + H2O <=> GMP + Diphosphate (R00426, EC 3.6.1.9). Catalysed by nucleoside triphosphate diphosphatase: BED41_06715.
- GTP => dGTP. GTP + Formate <=> dGTP + CO2 + H2O (R11633, EC 1.1.98.6). Catalysed by ribonucleoside-triphosphate reductase (formate): BED41_03665.
- UTP => UMP. UTP + H2O <=> UMP + Diphosphate (R00662, EC 3.6.1.9, 3.6.1.-). Catalysed by nucleoside triphosphate diphosphatase: BED41_06715; nucleoside triphosphate pyrophosphatase: BED41_08610.
- UTP => dUTP. UTP + Formate <=> dUTP + CO2 + H2O (R11635, EC 1.1.98.6). Catalysed by ribonucleoside-triphosphate reductase (formate): BED41_03665.
- CTP => CMP. CTP + H2O <=> CMP + Diphosphate (R00515, EC 3.6.1.9, 3.6.1.-). Catalysed by nucleoside triphosphate diphosphatase: BED41_06715; nucleoside triphosphate pyrophosphatase: BED41_08610.
- CTP => dCTP. CTP + Formate <=> dCTP + CO2 + H2O (R11636, EC 1.1.98.6). Catalysed by ribonucleoside-triphosphate reductase (formate): BED41_03665.
- XTP => Xanthosine 5'-phosphate. XTP + H2O <=> Xanthosine 5'-phosphate + Diphosphate (R02720, EC 3.6.1.66). Catalysed by XTP/dITP diphosphohydrolase: BED41_02700.
- dITP => 2'-Deoxyinosine 5'-phosphate. dITP + H2O <=> 2'-Deoxyinosine 5'-phosphate + Diphosphate (R03531, EC 3.6.1.66). Catalysed by XTP/dITP diphosphohydrolase: BED41_02700.
- 2'-Deoxyinosine 5'-phosphate => Deoxyinosine. 2'-Deoxyinosine 5'-phosphate + H2O <=> Deoxyinosine + Orthophosphate (R12958, EC 3.1.3.5). Catalysed by 5'/3'-nucleotidase: BED41_10830; 5'-nucleotidase / UDP-sugar diphosphatase: BED41_12065.
- Deoxyinosine <=> Hypoxanthine. Deoxyinosine + Orthophosphate <=> Hypoxanthine + 2-Deoxy-D-ribose 1-phosphate (R02748, EC 2.4.2.1). Catalysed by purine-nucleoside phosphorylase: BED41_09590.
- dAMP <=> dADP. ATP + dAMP <=> ADP + dADP (R01547, EC 2.7.4.3). Catalysed by adenylate kinase: BED41_05185.
- dAMP => Deoxyadenosine. dAMP + H2O <=> Deoxyadenosine + Orthophosphate (R02088, EC 3.1.3.5). Catalysed by 5'/3'-nucleotidase: BED41_10830; 5'-nucleotidase / UDP-sugar diphosphatase: BED41_12065.
- Deoxyadenosine <=> Adenine. Deoxyadenosine + Orthophosphate <=> Adenine + 2-Deoxy-D-ribose 1-phosphate (R02557, EC 2.4.2.1). Catalysed by purine-nucleoside phosphorylase: BED41_09590.

Name of this pathway: Nucleotide metabolism - Cloacibacillus porcorum
KEGG pathway cpor01232
Class: Pathway map
